A KEGG organism pathway
Organism: Streptomyces sp. CCM_MD2014 (Prokaryotes > Bacteria > Actinomycetota > Streptomyces)
Derived from the reference map by orthology, which does not show that the pathway is active here.

Reactions:
  UDP-glucose <=> UDP-glucuronate. UDP-glucose + H2O + 2 NAD+ <=> UDP-glucuronate + 2 NADH + 2 H+ (R00286, EC 1.1.1.22). Catalysed by UDPglucose 6-dehydrogenase: NI25_23525.
  D-Xylulose <=> D-Xylulose 5-phosphate. ATP + D-Xylulose <=> ADP + D-Xylulose 5-phosphate (R01639, EC 2.7.1.17). Catalysed by xylulokinase: NI25_26680, NI25_33355, NI25_02895.
  Pectin => Pectate. Pectin + n H2O <=> n Methanol + Pectate (R02362, EC 3.1.1.11). Catalysed by pectinesterase: NI25_29805.
  D-Glucose 1-phosphate => UDP-glucose. UTP + D-Glucose 1-phosphate <=> Diphosphate + UDP-glucose (R00289, EC 2.7.7.9). Catalysed by UTP--glucose-1-phosphate uridylyltransferase: NI25_22800.
  D-Mannonate <=> 2-Dehydro-3-deoxy-D-gluconate. D-Mannonate <=> 2-Dehydro-3-deoxy-D-gluconate + H2O (R05606, EC 4.2.1.8). Catalysed by mannonate dehydratase: NI25_36295.
  L-Xylulose <=> L-Xylulose 1-phosphate. ATP + L-Xylulose <=> ADP + L-Xylulose 1-phosphate (R01902, EC 2.7.1.5). Catalysed by rhamnulokinase: NI25_02720.
  L-Xylulose <=> L-Lyxose (R01906, EC 5.3.1.-). Catalysed by L-rhamnose isomerase / sugar isomerase: NI25_02710.
  2,5-Dioxopentanoate => 2-Oxoglutarate. 2,5-Dioxopentanoate + NAD+ + H2O <=> 2-Oxoglutarate + NADH + H+ (R11768, EC 1.2.1.-). Catalysed by alpha-ketoglutaric semialdehyde dehydrogenase: NI25_03890.
  D-Xylose <=> D-Xylulose (R01432, EC 5.3.1.5). Catalysed by xylose isomerase: NI25_33360.
  Xylitol => D-Xylose. Xylitol + Oxygen <=> D-Xylose + Hydrogen peroxide (R07152, EC 1.1.3.41). Catalysed by alditol oxidase: NI25_08645.
  Pectate => 4-(4-Deoxy-alpha-D-gluc-4-enuronosyl)-D-galacturonate. Pectate <=> 4-(4-Deoxy-alpha-D-gluc-4-enuronosyl)-D-galacturonate + Pectate (R02361, EC 4.2.2.2). Catalysed by pectate lyase: NI25_29800, NI25_24680; pectate lyase: NI25_33665.
  D-Ribulose 5-phosphate <=> D-Xylulose 5-phosphate (R01529, EC 5.1.3.1). Catalysed by ribulose-phosphate 3-epimerase: NI25_31885.
  D-Ribulose 1-phosphate <=> Glycerone phosphate + Glycolaldehyde (R12696, EC 4.1.2.17). Catalysed by L-fuculose-phosphate aldolase: NI25_29990.

The pathway described above: Pentose and glucuronate interconversions - Streptomyces sp. CCM_MD2014
KEGG pathway strd00040
Class: Metabolism > Carbohydrate metabolism
